Glycerophospholipid metabolism in Anaeromyxobacter dehalogenans 2CP-1
Subsystem of KBase model GCF_000022145.1, a genome-scale metabolic model of Anaeromyxobacter dehalogenans 2CP-1. It holds 104 reactions and 22 genes.
The model file names no subsystems; reactions are grouped by the subsystem or pathway that their identifiers have in BiGG, VMH, KEGG or MetaCyc, so a group may be only a fragment of its pathway.

1. Lysophospholipase L1 (2-acylglycerophosphoethanolamine, n-C16:1) (periplasm) (rxn08807_c0), EC 3.1.1.5
   H2O + 1-Acyl-sn-glycero-3-phosphoethanolamine hexadec-9-enoyl <-> H+ + Glycerophosphoethanolamine + hexadecenoate  (cytosol)
   Genes: A2CP1_RS18705

2. Lysophospholipase L2 (2-acylglycerophosphoethanolamine, n-C12:0) (rxn08838_c0), EC 3.1.1.5
   H2O + 2-Acyl-sn-glycero-3-phosphoethanolamine dodecanoyl <-> H+ + Glycerophosphoethanolamine + ddca  (cytosol)
   Genes: A2CP1_RS18705

3. Lysophospholipase L1 (2-acylglycerophosphoethanolamine, n-C18:1) (periplasm) (rxn08809_c0), EC 3.1.1.5
   H2O + L-2-Lysophosphatidylethanolamine <-> H+ + Glycerophosphoethanolamine + octadecenoate  (cytosol)
   Genes: A2CP1_RS18705

4. Lysophospholipase L2 (2-acylglycerophosphoethanolamine, n-C16:0) (rxn08841_c0), EC 3.1.1.5
   H2O + 2-Acyl-sn-glycero-3-phosphoethanolamine (n-C16:0) <-> H+ + Palmitate + Glycerophosphoethanolamine  (cytosol)
   Genes: A2CP1_RS18705

5. Lysophospholipase L1 (2-acylglycerophosphotidate, n-C16:0) (periplasm) (rxn08799_c0), EC 3.1.1.5
   H2O + 1-hexadecanoyl-sn-glycerol 3-phosphate <-> 2 H+ + Glycerol-3-phosphate + Palmitate  (cytosol)
   Genes: A2CP1_RS18705

6. Lysophospholipase L2 (2-acylglycerophosphotidate, n-C12:0) (rxn08817_c0), EC 3.1.1.5
   H2O + 2-dodecanoyl-sn-glycerol 3-phosphate <-> 2 H+ + Glycerol-3-phosphate + ddca  (cytosol)
   Genes: A2CP1_RS18705

7. Lysophospholipase L1 (2-acylglycerophosphotidate, n-C12:0) (periplasm) (rxn08796_c0), EC 3.1.1.5
   H2O + 1-dodecanoyl-sn-glycerol 3-phosphate <-> H+ + Glycerol-3-phosphate + ddca  (cytosol)
   Genes: A2CP1_RS18705

8. Lysophospholipase L2 (2-acylglycerophosphotidate, n-C18:1) (rxn08823_c0), EC 3.1.1.5
   H2O + 2-octadec-11-enoyl-sn-glycerol 3-phosphate <-> 2 H+ + Glycerol-3-phosphate + octadecenoate  (cytosol)
   Genes: A2CP1_RS18705

9. Lysophospholipase L1 (2-acylglycerophosphotidate, n-C18:1) (periplasm) (rxn08802_c0), EC 3.1.1.5
   H2O + 1-octadec-11-enoyl-sn-glycerol 3-phosphate <-> 2 H+ + Glycerol-3-phosphate + octadecenoate  (cytosol)
   Genes: A2CP1_RS18705

10. sn-Glycerol-3-phosphate:NADP+ 2-oxidoreductase (rxn00612_c0), EC 1.1.1.94
   NADP + Glycerol-3-phosphate <-> NADPH + H+ + Glycerone-phosphate  (cytosol)
   Genes: A2CP1_RS02105
   KEGG R00844

11. sn-Glycerol-3-phosphate:NAD+ 2-oxidoreductase (rxn00611_c0), EC 1.1.1.8, 1.1.1.94
   NAD + Glycerol-3-phosphate <-> NADH + H+ + Glycerone-phosphate  (cytosol)
   Genes: A2CP1_RS02105
   KEGG R00842

12. sn-Glycerol-3-phosphate:(acceptor) 2-oxidoreductase (rxn00616_c0), EC 1.1.5.3, 1.1.99.5
   FAD + H+ + Glycerol-3-phosphate <-> Glycerone-phosphate + FADH2  (cytosol)
   Genes: A2CP1_RS07135 or A2CP1_RS07130
   KEGG R00848

13. glycerol-3-phosphate acyltransferase (C18:0) (rxn08551_c0), EC 2.3.1.15
   H+ + Glycerol-3-phosphate + Octadecanoyl-ACP -> ACP + 1-octadecanoyl-sn-glycerol 3-phosphate  (cytosol)
   Genes: A2CP1_RS13435 or (A2CP1_RS14810 and A2CP1_RS21885)

14. Lysophospholipase L1 (2-acylglycerophosphotidate, n-C18:0) (periplasm) (rxn08801_c0), EC 3.1.1.5
   H2O + 1-octadecanoyl-sn-glycerol 3-phosphate <-> H+ + Glycerol-3-phosphate + ocdca  (cytosol)
   Genes: A2CP1_RS18705

15. Phosphatidylglycerol synthase (n-C16:0) (rxn09111_c0), EC 2.7.8.5
   Glycerol-3-phosphate + CDP-1,2-dihexadecanoylglycerol <-> CMP + Phosphatidylglycerophosphate dihexadecanoyl  (cytosol)
   Genes: A2CP1_RS09940 and A2CP1_RS15310 and A2CP1_RS21650 and A2CP1_RS18660

16. phosphatidylglycerol phosphate phosphatase (n-C16:0) (rxn09104_c0), EC 3.1.3.27
   H2O + Phosphatidylglycerophosphate dihexadecanoyl -> Phosphate + H+ + Phosphatidylglycerol dihexadecanoyl  (cytosol)
   Genes: A2CP1_RS18900

17. Phosphatidylglycerol synthase (n-C18:1) (rxn09114_c0), EC 2.7.8.5
   Glycerol-3-phosphate + CDP-1,2-dioctadec-11-enoylglycerol <-> CMP + Phosphatidylglycerophosphate dioctadec-11-enoyl  (cytosol)
   Genes: A2CP1_RS09940 and A2CP1_RS15310 and A2CP1_RS21650 and A2CP1_RS18660

18. phosphatidylglycerol phosphate phosphatase (n-C18:1) (rxn09107_c0), EC 3.1.3.27
   H2O + Phosphatidylglycerophosphate dioctadec-11-enoyl -> Phosphate + H+ + Phosphatidylglycerol dioctadec-11-enoyl  (cytosol)
   Genes: A2CP1_RS18900

19. Lysophospholipase L2 (2-acylglycerophosphotidate, n-C18:0) (rxn08822_c0), EC 3.1.1.5
   H2O + 2-octadecanoyl-sn-glycerol 3-phosphate <-> 2 H+ + Glycerol-3-phosphate + ocdca  (cytosol)
   Genes: A2CP1_RS18705

20. Lysophospholipase L2 (2-acylglycerophosphotidate, n-C16:1) (rxn08821_c0), EC 3.1.1.5
   H2O + 2-hexadec-9-enoyl-sn-glycerol 3-phosphate <-> 2 H+ + Glycerol-3-phosphate + hexadecenoate  (cytosol)
   Genes: A2CP1_RS18705

21. glycerol-3-phosphate acyltransferase (C12:0) (rxn08546_c0), EC 2.3.1.15
   Glycerol-3-phosphate + Dodecanoyl-ACP -> ACP + 1-dodecanoyl-sn-glycerol 3-phosphate  (cytosol)
   Genes: A2CP1_RS13435 or (A2CP1_RS14810 and A2CP1_RS21885)

22. 1-tetradecanoyl-sn-glycerol 3-phosphate O-acyltransferase (n-C12:0) (rxn08083_c0), EC 2.3.1.51
   H+ + Dodecanoyl-ACP + 1-dodecanoyl-sn-glycerol 3-phosphate -> ACP + 1,2-didodecanoyl-sn-glycerol 3-phosphate  (cytosol)
   Genes: A2CP1_RS09430 and A2CP1_RS11815 and A2CP1_RS01370 and A2CP1_RS20480

23. CDP-diacylglycerol synthetase (n-C12:0) (rxn08306_c0), EC 2.7.7.41
   CTP + 1,2-didodecanoyl-sn-glycerol 3-phosphate <-> PPi + H+ + CDP-1,2-didodecanoylglycerol  (cytosol)
   Genes: A2CP1_RS18765

24. Phosphatidylserine syntase (n-C12:0) (rxn09205_c0), EC 2.7.8.8
   L-Serine + CDP-1,2-didodecanoylglycerol -> CMP + 2 H+ + phosphatidylserine didodecanoyl  (cytosol)
   Genes: A2CP1_RS18895

25. Phosphatidylserine decarboxylase (n-C12:0) (rxn09197_c0), EC 4.1.1.65
   2 H+ + phosphatidylserine didodecanoyl <-> CO2 + phosphatidylethanolamine didodecanoyl  (cytosol)
   Genes: A2CP1_RS12320

26. Phosphatidylglycerol synthase (n-C12:0) (rxn09108_c0), EC 2.7.8.5
   Glycerol-3-phosphate + CDP-1,2-didodecanoylglycerol <-> CMP + Phosphatidylglycerophosphate didodecanoyl  (cytosol)
   Genes: A2CP1_RS09940 and A2CP1_RS15310 and A2CP1_RS21650 and A2CP1_RS18660

27. phosphatidylglycerol phosphate phosphatase (n-C14:0) (rxn09101_c0), EC 3.1.3.27
   H2O + Phosphatidylglycerophosphate didodecanoyl -> Phosphate + H+ + Phosphatidylglycerol didodecanoyl  (cytosol)
   Genes: A2CP1_RS18900

28. diacylglycerol kinase (n-C12:0) (rxn08294_c0), EC 2.7.1.107
   ATP + 1,2-Diacyl-sn-glycerol didodecanoyl <-> ADP + 1,2-didodecanoyl-sn-glycerol 3-phosphate  (cytosol)
   Genes: A2CP1_RS22745

29. Phosphatidylglycerol synthase (n-C18:0) (rxn09113_c0), EC 2.7.8.5
   Glycerol-3-phosphate + CDP-1,2-dioctadecanoylglycerol <-> CMP + Phosphatidylglycerophosphate dioctadecanoyl  (cytosol)
   Genes: A2CP1_RS09940 and A2CP1_RS15310 and A2CP1_RS21650 and A2CP1_RS18660

30. phosphatidylglycerol phosphate phosphatase (n-C18:0) (rxn09106_c0), EC 3.1.3.27
   H2O + Phosphatidylglycerophosphate dioctadecanoyl -> Phosphate + H+ + Phosphatidylglycerol dioctadecanoyl  (cytosol)
   Genes: A2CP1_RS18900

31. Lysophospholipase L2 (2-acylglycerophosphotidate, n-C16:0) (rxn08820_c0), EC 3.1.1.5
   H2O + 2-hexadecanoyl-sn-glycerol 3-phosphate <-> 2 H+ + Glycerol-3-phosphate + Palmitate  (cytosol)
   Genes: A2CP1_RS18705

32. glycerol-3-phosphate acyltransferase (C14:0) (rxn08547_c0), EC 2.3.1.15
   Glycerol-3-phosphate + Myristoyl-ACP -> ACP + 1-tetradecanoyl-sn-glycerol 3-phosphate  (cytosol)
   Genes: A2CP1_RS13435 or (A2CP1_RS14810 and A2CP1_RS21885)

33. 1-tetradecanoyl-sn-glycerol 3-phosphate O-acyltransferase (n-C14:0) (rxn08084_c0), EC 2.3.1.51
   H+ + Myristoyl-ACP + 1-tetradecanoyl-sn-glycerol 3-phosphate -> ACP + 1,2-ditetradecanoyl-sn-glycerol 3-phosphate  (cytosol)
   Genes: A2CP1_RS09430 and A2CP1_RS11815 and A2CP1_RS01370 and A2CP1_RS20480

34. CDP-diacylglycerol synthetase (n-C14:0) (rxn08307_c0), EC 2.7.7.41
   CTP + 1,2-ditetradecanoyl-sn-glycerol 3-phosphate <-> PPi + H+ + CDP-1,2-ditetradecanoylglycerol  (cytosol)
   Genes: A2CP1_RS18765

35. Phosphatidylserine syntase (n-C14:0) (rxn09206_c0), EC 2.7.8.8
   L-Serine + CDP-1,2-ditetradecanoylglycerol -> CMP + 2 H+ + phosphatidylserine ditetradecanoyl  (cytosol)
   Genes: A2CP1_RS18895

36. Phosphatidylserine decarboxylase (n-C14:0) (rxn09198_c0), EC 4.1.1.65
   2 H+ + phosphatidylserine ditetradecanoyl <-> CO2 + phosphatidylethanolamine ditetradecanoyl  (cytosol)
   Genes: A2CP1_RS12320

37. Phosphatidylglycerol synthase (n-C14:0) (rxn09109_c0), EC 2.7.8.5
   Glycerol-3-phosphate + CDP-1,2-ditetradecanoylglycerol <-> CMP + Phosphatidylglycerophosphate ditetradecanoyl  (cytosol)
   Genes: A2CP1_RS09940 and A2CP1_RS15310 and A2CP1_RS21650 and A2CP1_RS18660

38. phosphatidylglycerol phosphate phosphatase (n-C14:0) (rxn09102_c0), EC 3.1.3.27
   H2O + Phosphatidylglycerophosphate ditetradecanoyl -> Phosphate + H+ + Phosphatidylglycerol ditetradecanoyl  (cytosol)
   Genes: A2CP1_RS18900

39. diacylglycerol kinase (n-C14:0) (rxn08295_c0), EC 2.7.1.107
   ATP + 1,2-Diacyl-sn-glycerol ditetradecanoyl <-> ADP + 1,2-ditetradecanoyl-sn-glycerol 3-phosphate  (cytosol)
   Genes: A2CP1_RS22745

40. Lysophospholipase L1 (2-acylglycerophosphotidate, n-C14:0) (periplasm) (rxn08797_c0), EC 3.1.1.5
   H2O + 1-tetradecanoyl-sn-glycerol 3-phosphate <-> H+ + Glycerol-3-phosphate + Myristic acid  (cytosol)
   Genes: A2CP1_RS18705

41. glycerol-3-phosphate acyltransferase (C18:1) (rxn08552_c0), EC 2.3.1.15
   2 H+ + Glycerol-3-phosphate + Octadecenoyl-ACP -> ACP + 1-octadec-11-enoyl-sn-glycerol 3-phosphate  (cytosol)
   Genes: A2CP1_RS13435 or (A2CP1_RS14810 and A2CP1_RS21885)

42. 1-octadec-7-enoyl-sn-glycerol 3-phosphate O-acyltransferase (n-C18:1) (rxn08089_c0), EC 2.3.1.51
   H+ + Octadecenoyl-ACP + 1-octadec-11-enoyl-sn-glycerol 3-phosphate -> ACP + 1,2-dioctadec-11-enoyl-sn-glycerol 3-phosphate  (cytosol)
   Genes: A2CP1_RS09430 and A2CP1_RS11815 and A2CP1_RS01370 and A2CP1_RS20480

43. diacylglycerol kinase (n-C18:1) (rxn08300_c0), EC 2.7.1.107
   ATP + 1,2-Diacyl-sn-glycerol dioctadec-11-enoyl <-> ADP + 1,2-dioctadec-11-enoyl-sn-glycerol 3-phosphate  (cytosol)
   Genes: A2CP1_RS22745

44. CDP-diacylglycerol synthetase (n-C18:1) (rxn08312_c0), EC 2.7.7.41
   CTP + 1,2-dioctadec-11-enoyl-sn-glycerol 3-phosphate <-> PPi + H+ + CDP-1,2-dioctadec-11-enoylglycerol  (cytosol)
   Genes: A2CP1_RS18765

45. Phosphatidylserine syntase (n-C18:1) (rxn09211_c0), EC 2.7.8.8
   L-Serine + CDP-1,2-dioctadec-11-enoylglycerol -> CMP + 2 H+ + phosphatidylserine dioctadec-11-enoyl  (cytosol)
   Genes: A2CP1_RS18895

46. Phosphatidylserine decarboxylase (n-C18:1) (rxn09203_c0), EC 4.1.1.65
   2 H+ + phosphatidylserine dioctadec-11-enoyl <-> CO2 + phosphatidylethanolamine dioctadec-11-enoyl  (cytosol)
   Genes: A2CP1_RS12320

47. Phosphatidylglycerol synthase (n-C14:1) (rxn09110_c0), EC 2.7.8.5
   Glycerol-3-phosphate + CDP-1,2-ditetradec-7-enoylglycerol <-> CMP + Phosphatidylglycerophosphate ditetradec-7-enoyl  (cytosol)
   Genes: A2CP1_RS09940 and A2CP1_RS15310 and A2CP1_RS21650 and A2CP1_RS18660

48. phosphatidylglycerol phosphate phosphatase (n-C14:1) (rxn09103_c0), EC 3.1.3.27
   H2O + Phosphatidylglycerophosphate ditetradec-7-enoyl -> Phosphate + H+ + Phosphatidylglycerol ditetradec-7-enoyl  (cytosol)
   Genes: A2CP1_RS18900

49. Lysophospholipase L2 (2-acylglycerophosphotidate, n-C14:0) (rxn08818_c0), EC 3.1.1.5
   H2O + 2-tetradecanoyl-sn-glycerol 3-phosphate <-> 2 H+ + Glycerol-3-phosphate + Myristic acid  (cytosol)
   Genes: A2CP1_RS18705

50. glycerol-3-phosphate acyltransferase (C14:1) (rxn08548_c0), EC 2.3.1.15
   2 H+ + Glycerol-3-phosphate + Tetradecenoyl-ACP -> ACP + 1-tetradec-7-enoyl-sn-glycerol 3-phosphate  (cytosol)
   Genes: A2CP1_RS13435 or (A2CP1_RS14810 and A2CP1_RS21885)

51. Lysophospholipase L1 (2-acylglycerophosphotidate, n-C14:1) (periplasm) (rxn08798_c0), EC 3.1.1.5
   H2O + 1-tetradec-7-enoyl-sn-glycerol 3-phosphate -> 2 H+ + Glycerol-3-phosphate + tetradecenoate  (cytosol)
   Genes: A2CP1_RS18705

52. glycerol-3-phosphate acyltransferase (C16:1) (rxn08550_c0), EC 2.3.1.15
   2 H+ + Glycerol-3-phosphate + Hexadecenoyl-ACP -> ACP + 1-hexadec-9-enoyl-sn-glycerol 3-phosphate  (cytosol)
   Genes: A2CP1_RS13435 or (A2CP1_RS14810 and A2CP1_RS21885)

53. 1-hexadec-7-enoyl-sn-glycerol 3-phosphate O-acyltransferase (n-C16:1) (rxn08087_c0), EC 2.3.1.51
   H+ + Hexadecenoyl-ACP + 1-hexadec-9-enoyl-sn-glycerol 3-phosphate -> ACP + 1,2-dihexadec-9-enoyl-sn-glycerol 3-phosphate  (cytosol)
   Genes: A2CP1_RS09430 and A2CP1_RS11815 and A2CP1_RS01370 and A2CP1_RS20480

54. CDP-diacylglycerol synthetase (n-C16:1) (rxn08310_c0), EC 2.7.7.41
   CTP + 1,2-dihexadec-9-enoyl-sn-glycerol 3-phosphate <-> PPi + H+ + CDP-1,2-dihexadec-9-enoylglycerol  (cytosol)
   Genes: A2CP1_RS18765

55. Phosphatidylserine syntase (n-C16:1) (rxn09209_c0), EC 2.7.8.8
   L-Serine + CDP-1,2-dihexadec-9-enoylglycerol -> CMP + 2 H+ + phosphatidylserine dihexadec-9-enoyl  (cytosol)
   Genes: A2CP1_RS18895

56. Phosphatidylserine decarboxylase (n-C16:1) (rxn09201_c0), EC 4.1.1.65
   2 H+ + phosphatidylserine dihexadec-9-enoyl <-> CO2 + phosphatidylethanolamine dihexadec-9enoyl  (cytosol)
   Genes: A2CP1_RS12320

57. Phosphatidylglycerol synthase (n-C16:1) (rxn09112_c0), EC 2.7.8.5
   Glycerol-3-phosphate + CDP-1,2-dihexadec-9-enoylglycerol <-> CMP + Phosphatidylglycerophosphate dihexadec-9-enoyl  (cytosol)
   Genes: A2CP1_RS09940 and A2CP1_RS15310 and A2CP1_RS21650 and A2CP1_RS18660

58. phosphatidylglycerol phosphate phosphatase (n-C16:1) (rxn09105_c0), EC 3.1.3.27
   H2O + Phosphatidylglycerophosphate dihexadec-9-enoyl -> Phosphate + H+ + Phosphatidylglycerol dihexadec-9-enoyl  (cytosol)
   Genes: A2CP1_RS18900

59. diacylglycerol kinase (n-C16:1) (rxn08298_c0), EC 2.7.1.107
   ATP + 1,2-Diacyl-sn-glycerol dihexadec-9-enoyl <-> ADP + 1,2-dihexadec-9-enoyl-sn-glycerol 3-phosphate  (cytosol)
   Genes: A2CP1_RS22745

60. Lysophospholipase L1 (2-acylglycerophosphotidate, n-C16:1) (periplasm) (rxn08800_c0), EC 3.1.1.5
   H2O + 1-hexadec-9-enoyl-sn-glycerol 3-phosphate <-> 2 H+ + Glycerol-3-phosphate + hexadecenoate  (cytosol)
   Genes: A2CP1_RS18705

61. glycerol-3-phosphate acyltransferase (C16:0) (rxn08549_c0), EC 2.3.1.15
   2 H+ + Glycerol-3-phosphate + Palmitoyl-ACP -> ACP + 1-hexadecanoyl-sn-glycerol 3-phosphate  (cytosol)
   Genes: A2CP1_RS13435 or (A2CP1_RS14810 and A2CP1_RS21885)

62. 1-hexadecanoyl-sn-glycerol 3-phosphate O-acyltransferase (n-C16:0) (rxn08086_c0), EC 2.3.1.51
   H+ + Palmitoyl-ACP + 1-hexadecanoyl-sn-glycerol 3-phosphate -> ACP + 1,2-dihexadecanoyl-sn-glycerol 3-phosphate  (cytosol)
   Genes: A2CP1_RS09430 and A2CP1_RS11815 and A2CP1_RS01370 and A2CP1_RS20480

63. diacylglycerol kinase (n-C16:0) (rxn08297_c0), EC 2.7.1.107
   ATP + 1,2-Diacyl-sn-glycerol dihexadecanoyl <-> ADP + 1,2-dihexadecanoyl-sn-glycerol 3-phosphate  (cytosol)
   Genes: A2CP1_RS22745

64. CDP-diacylglycerol synthetase (n-C16:0) (rxn08309_c0), EC 2.7.7.41
   CTP + 1,2-dihexadecanoyl-sn-glycerol 3-phosphate <-> PPi + H+ + CDP-1,2-dihexadecanoylglycerol  (cytosol)
   Genes: A2CP1_RS18765

65. Phosphatidylserine syntase (n-C16:0) (rxn09208_c0), EC 2.7.8.8
   L-Serine + CDP-1,2-dihexadecanoylglycerol -> CMP + 2 H+ + phosphatidylserine dihexadecanoyl  (cytosol)
   Genes: A2CP1_RS18895

66. Phosphatidylserine decarboxylase (n-C16:0) (rxn09200_c0), EC 4.1.1.65
   2 H+ + phosphatidylserine dihexadecanoyl <-> CO2 + phosphatidylethanolamine dihexadecanoyl  (cytosol)
   Genes: A2CP1_RS12320

67. Lysophospholipase L1 (2-acylglycerophosphoglycerol, n-C16:1) (periplasm) (rxn08814_c0), EC 3.1.1.5
   H2O + 1-Acyl-sn-glycero-3-phosphoglycerol hexadec-9-enoyl <-> H+ + Glycerophosphoglycerol + hexadecenoate  (cytosol)
   Genes: A2CP1_RS18705

68. Glycerophosphodiester phosphodiesterase (Glycerophosphoglycerol) (rxn08669_c0), EC 3.1.4.46
   H2O + Glycerophosphoglycerol -> H+ + Glycerol-3-phosphate + Glycerol  (cytosol)
   Genes: A2CP1_RS04955 and A2CP1_RS20785

69. Lysophospholipase L2 (2-acylglycerophosphoglycerol, n-C12:0) (rxn08845_c0), EC 3.1.1.5
   H2O + 2-Acyl-sn-glycero-3-phosphoglycerol dodecanoyl <-> H+ + ddca + Glycerophosphoglycerol  (cytosol)
   Genes: A2CP1_RS18705

70. Lysophospholipase L1 (2-acylglycerophosphoethanolamine, n-C12:0) (periplasm) (rxn08803_c0), EC 3.1.1.5
   H2O + 1-Acyl-sn-glycero-3-phosphoethanolamine dodecanoyl <-> H+ + Glycerophosphoethanolamine + ddca  (cytosol)
   Genes: A2CP1_RS18705

71. Lysophospholipase L2 (2-acylglycerophosphoethanolamine, n-C18:1) (rxn08844_c0), EC 3.1.1.5
   H2O + 2-Acyl-sn-glycero-3-phosphoethanolamine octadec-11-enoyl <-> H+ + Glycerophosphoethanolamine + octadecenoate  (cytosol)
   Genes: A2CP1_RS18705

72. Lysophospholipase L2 (2-acylglycerophosphoethanolamine, n-C14:0) (rxn08839_c0), EC 3.1.1.5
   H2O + 2-Acyl-sn-glycero-3-phosphoethanolamine tetradecanoyl <-> H+ + Glycerophosphoethanolamine + Myristic acid  (cytosol)
   Genes: A2CP1_RS18705

73. Lysophospholipase L2 (2-acylglycerophosphoethanolamine, n-C18:0) (rxn08843_c0), EC 3.1.1.5
   H2O + 2-Acyl-sn-glycero-3-phosphoethanolamine (n-C18:0) <-> H+ + Glycerophosphoethanolamine + ocdca  (cytosol)
   Genes: A2CP1_RS18705

74. Lysophospholipase L1 (2-acylglycerophosphoethanolamine, n-C14:0) (periplasm) (rxn08804_c0), EC 3.1.1.5
   H2O + 1-Acyl-sn-glycero-3-phosphoethanolamine tetradecanoyl <-> H+ + Glycerophosphoethanolamine + Myristic acid  (cytosol)
   Genes: A2CP1_RS18705

75. sn-Glycero-3-phosphoethanolamine glycerophosphohydrolase (rxn01073_c0), EC 3.1.4.2, 3.1.4.46
   H2O + Glycerophosphoethanolamine -> H+ + Glycerol-3-phosphate + Aminoethanol  (cytosol)
   Genes: A2CP1_RS04955 and A2CP1_RS20785
   KEGG R01470

76. Lysophospholipase L1 (2-acylglycerophosphoethanolamine, n-C16:0) (periplasm) (rxn08806_c0), EC 3.1.1.5
   H2O + 1-Acyl-sn-glycero-3-phosphoethanolamine hexadecanoyl <-> H+ + Palmitate + Glycerophosphoethanolamine  (cytosol)
   Genes: A2CP1_RS18705

77. Lysophospholipase L1 (2-acylglycerophosphoglycerol, n-C16:0) (periplasm) (rxn08813_c0), EC 3.1.1.5
   H2O + 1-Acyl-sn-glycero-3-phosphoglycerol hexadecanoyl <-> H+ + Palmitate + Glycerophosphoglycerol  (cytosol)
   Genes: A2CP1_RS18705

78. Lysophospholipase L2 (2-acylglycerophosphoglycerol, n-C16:0) (rxn08848_c0), EC 3.1.1.5
   H2O + 2-Acyl-sn-glycero-3-phosphoglycerol hexadecanoyl <-> H+ + Palmitate + Glycerophosphoglycerol  (cytosol)
   Genes: A2CP1_RS18705

79. Lysophospholipase L1 (2-acylglycerophosphoglycerol, n-C18:0) (periplasm) (rxn08815_c0), EC 3.1.1.5
   H2O + 1-Acyl-sn-glycero-3-phosphoglycerol octadecanoyl <-> H+ + ocdca + Glycerophosphoglycerol  (cytosol)
   Genes: A2CP1_RS18705

80. Lysophospholipase L2 (2-acylglycerophosphoglycerol, n-C18:0) (rxn08850_c0), EC 3.1.1.5
   H2O + 2-Acyl-sn-glycero-3-phosphoglycerol octadecanoyl <-> H+ + ocdca + Glycerophosphoglycerol  (cytosol)
   Genes: A2CP1_RS18705

81. Lysophospholipase L1 (2-acylglycerophosphoglycerol, n-C14:1) (periplasm) (rxn08812_c0), EC 3.1.1.5
   H2O + 1-Acyl-sn-glycero-3-phosphoglycerol tetradec-7-enoyl <-> H+ + Glycerophosphoglycerol + tetradecenoate  (cytosol)
   Genes: A2CP1_RS18705

82. Lysophospholipase L2 (2-acylglycerophosphoglycerol, n-C14:0) (rxn08846_c0), EC 3.1.1.5
   H2O + 2-Acyl-sn-glycero-3-phosphoglycerol tetradecanoyl <-> H+ + Glycerophosphoglycerol + Myristic acid  (cytosol)
   Genes: A2CP1_RS18705

83. Lysophospholipase L2 (2-acylglycerophosphoglycerol, n-C18:1) (rxn08851_c0), EC 3.1.1.5
   H2O + 2-Acyl-sn-glycero-3-phosphoglycerol octadec-11-enoyl <-> H+ + Glycerophosphoglycerol + octadecenoate  (cytosol)
   Genes: A2CP1_RS18705

84. Lysophospholipase L1 (2-acylglycerophosphoglycerol, n-C12:0) (periplasm) (rxn08810_c0), EC 3.1.1.5
   H2O + 1-Acyl-sn-glycero-3-phosphoglycerol dodecanoyl <-> H+ + ddca + Glycerophosphoglycerol  (cytosol)
   Genes: A2CP1_RS18705

85. Lysophospholipase L1 (2-acylglycerophosphoglycerol, n-C14:0) (periplasm) (rxn08811_c0), EC 3.1.1.5
   H2O + 1-Acyl-sn-glycero-3-phosphoglycerol tetradecanoyl <-> H+ + Glycerophosphoglycerol + Myristic acid  (cytosol)
   Genes: A2CP1_RS18705

86. Lysophospholipase L1 (2-acylglycerophosphoglycerol, n-C18:1) (periplasm) (rxn08816_c0), EC 3.1.1.5
   H2O + 1-Acyl-sn-glycero-3-phosphoglycerol octadec-11-enoyl <-> H+ + Glycerophosphoglycerol + octadecenoate  (cytosol)
   Genes: A2CP1_RS18705

87. Lysophospholipase L2 (2-acylglycerophosphoglycerol, n-C16:1) (rxn08849_c0), EC 3.1.1.5
   H2O + 2-Acyl-sn-glycero-3-phosphoglycerol hexadec-9-enoyl <-> H+ + Glycerophosphoglycerol + hexadecenoate  (cytosol)
   Genes: A2CP1_RS18705

88. Lysophospholipase L2 (2-acylglycerophosphoethanolamine, n-C16:1) (rxn08842_c0), EC 3.1.1.5
   H2O + 2-Acyl-sn-glycero-3-phosphoethanolamine hexadec-9-enoyl <-> H+ + Glycerophosphoethanolamine + hexadecenoate  (cytosol)
   Genes: A2CP1_RS18705

89. Lysophospholipase L1 (2-acylglycerophosphoethanolamine, n-C14:1) (periplasm) (rxn08805_c0), EC 3.1.1.5
   H2O + 1-Acyl-sn-glycero-3-phosphoethanolamine tetradec-7-enoyl <-> H+ + Glycerophosphoethanolamine + tetradecenoate  (cytosol)
   Genes: A2CP1_RS18705

90. 1-tetradec-7-enoyl-sn-glycerol 3-phosphate O-acyltransferase (n-C14:1) (rxn08085_c0), EC 2.3.1.51
   H+ + Tetradecenoyl-ACP + 1-tetradec-7-enoyl-sn-glycerol 3-phosphate -> ACP + 1,2-ditetradec-7-enoyl-sn-glycerol 3-phosphate  (cytosol)
   Genes: A2CP1_RS09430 and A2CP1_RS11815 and A2CP1_RS01370 and A2CP1_RS20480

91. diacylglycerol kinase (n-C14:1) (rxn08296_c0), EC 2.7.1.107
   ATP + 1,2-Diacyl-sn-glycerol ditetradec-7-enoyl <-> ADP + 1,2-ditetradec-7-enoyl-sn-glycerol 3-phosphate  (cytosol)
   Genes: A2CP1_RS22745

92. CDP-diacylglycerol synthetase (n-C14:1) (rxn08308_c0), EC 2.7.7.41
   CTP + 1,2-ditetradec-7-enoyl-sn-glycerol 3-phosphate <-> PPi + H+ + CDP-1,2-ditetradec-7-enoylglycerol  (cytosol)
   Genes: A2CP1_RS18765

93. Phosphatidylserine syntase (n-C14:1) (rxn09207_c0), EC 2.7.8.8
   L-Serine + CDP-1,2-ditetradec-7-enoylglycerol -> CMP + 2 H+ + phosphatidylserine ditetradec-7-enoyl  (cytosol)
   Genes: A2CP1_RS18895

94. Phosphatidylserine decarboxylase (n-C14:1) (rxn09199_c0), EC 4.1.1.65
   2 H+ + phosphatidylserine ditetradec-7-enoyl <-> CO2 + phosphatidylethanolamine ditetradec-7-enoyl  (cytosol)
   Genes: A2CP1_RS12320

95. 1-octadecanoyl-sn-glycerol 3-phosphate O-acyltransferase (n-C18:0) (rxn08088_c0), EC 2.3.1.51
   2 H+ + Octadecanoyl-ACP + 1-octadecanoyl-sn-glycerol 3-phosphate -> ACP + 1,2-dioctadecanoyl-sn-glycerol 3-phosphate  (cytosol)
   Genes: A2CP1_RS09430 and A2CP1_RS11815 and A2CP1_RS01370 and A2CP1_RS20480

96. CDP-diacylglycerol synthetase (n-C18:0) (rxn08311_c0), EC 2.7.7.41
   CTP + 1,2-dioctadecanoyl-sn-glycerol 3-phosphate <-> PPi + H+ + CDP-1,2-dioctadecanoylglycerol  (cytosol)
   Genes: A2CP1_RS18765

97. Phosphatidylserine syntase (n-C18:0) (rxn09210_c0), EC 2.7.8.8
   L-Serine + CDP-1,2-dioctadecanoylglycerol -> CMP + 2 H+ + phosphatidylserine dioctadecanoyl  (cytosol)
   Genes: A2CP1_RS18895

98. Phosphatidylserine decarboxylase (n-C18:0) (rxn09202_c0), EC 4.1.1.65
   2 H+ + phosphatidylserine dioctadecanoyl <-> CO2 + phosphatidylethanolamine dioctadecanoyl  (cytosol)
   Genes: A2CP1_RS12320

99. diacylglycerol kinase (n-C18:0) (rxn08299_c0), EC 2.7.1.107
   ATP + 1,2-Diacyl-sn-glycerol dioctadecanoyl <-> ADP + 1,2-dioctadecanoyl-sn-glycerol 3-phosphate  (cytosol)
   Genes: A2CP1_RS22745

100. sn-Glycero-3-phosphocholine glycerophosphohydrolase (rxn00758_c0), EC 3.1.4.2, 3.1.4.46
   H2O + Glycerophosphocholine -> H+ + Glycerol-3-phosphate + Choline  (cytosol)
   Genes: A2CP1_RS04955 and A2CP1_RS20785
   KEGG R01030

101. Lysophospholipase L2 (2-acylglycerophosphoglycerol, n-C14:1) (rxn08847_c0), EC 3.1.1.5
   H2O + 2-Acyl-sn-glycero-3-phosphoglycerol tetradec-7-enoyl -> H+ + Glycerophosphoglycerol + tetradecenoate  (cytosol)
   Genes: A2CP1_RS18705

102. Lysophospholipase L2 (2-acylglycerophosphoethanolamine, n-C14:1) (rxn08840_c0), EC 3.1.1.5
   H2O + 2-Acyl-sn-glycero-3-phosphoethanolamine tetradec-7-enoyl -> H+ + Glycerophosphoethanolamine + tetradecenoate  (cytosol)
   Genes: A2CP1_RS18705

103. Lysophospholipase L1 (2-acylglycerophosphoethanolamine, n-C18:0) (periplasm) (rxn08808_c0), EC 3.1.1.5
   H2O + H+ + L-2-Lysophosphatidylethanolamine -> Glycerophosphoethanolamine + ocdca  (cytosol)
   Genes: A2CP1_RS18705

104. Lysophospholipase L2 (2-acylglycerophosphotidate, n-C14:1) (rxn08819_c0), EC 3.1.1.5
   H2O + 2-tetradec-7-enoyl-sn-glycerol 3-phosphate -> 2 H+ + Glycerol-3-phosphate + tetradecenoate  (cytosol)
   Genes: A2CP1_RS18705